One subsystem of Automatically generated model for Zebrafish-Skin-dko - Zebrafish-Skin-dko (SimonLammmm/ad-pd-retinoid), a genome-scale metabolic model of an organism or community that the file does not name: 5 reactions.
The model file names no subsystems; reactions are grouped by the subsystem or pathway that their identifiers have in BiGG, VMH, KEGG or MetaCyc, so a group may be only a fragment of its pathway.

reaction | equation | compartment | EC | gene rule | PMID
malonyl-CoA carboxy-lyase (acetyl-CoA-forming) [cytosol] | H+ + Malonyl-CoA => CO2 + Acetyl-CoA | cytoplasm | 4.1.1.9 | - | -
malonyl-CoA carboxy-lyase (acetyl-CoA-forming) [mitochondria] | H+ + Malonyl-CoA => CO2 + Acetyl-CoA | mitochondrial matrix | 4.1.1.9 | - | -
1,2-diacyl-sn-glycerol acylhydrolase [extracellular] | H2O + Diacylglycerol => Monoacylglycerol + R total | extracellular space | 3.1.1.3 | - | -
Linoleoyl-CoA hydrolase [cytosol] | H2O [cytoplasm] + Lnlccoa c [membrane] => CoA [cytoplasm] + Linoleate [membrane] | several | 3.1.2.2 | - | -
Phosphatidylcholine:sterol O-acyltransferase [plasma membrane] | Phosphatidylcholine [extracellular space] + Chsterol c [extracellular space] => 1-Lysophosphatidylcholine [membrane] + cholesterol ester [extracellular space] | several | 2.3.1.43 | - | -

Subsystem: Fatty Acid Metabolism